Exchange and demand reactions in Enterococcus hirae ATCC 9790
Subsystem of EMBL GEMs Enterococcus hirae ATCC 9790, a genome-scale metabolic model of Enterococcus hirae ATCC 9790. It holds 149 reactions.

Boundary reactions, extracellular space, both ways: (S)-Propane-1,2-diol; D-Glucose; H2O; H+; 2 Hydroxymethyl phenol; 2-Phosphoglycolate; L-Leucine; 3'-AMP; 3'-cmp; 3'-GMP; 3'-UMP; L-Alanine; Chloride; L-alanine-D-glutamate-meso-2,6-diaminoheptanedioate-D-alanine; Dextrin; L-Arabinose; L Arabinitol; 4-Aminobutanoate; Acetaldehyde; Choline; Phosphate; Riboflavin; Ammonium; Adenine; L-Malate; D-Alanyl-D-alanine; D-Alanine; L-Glutamine; Glycine; L-Serine; L-Threonine; L-Arginine; Cys-Gly; Maltose; N-Acetyl-D-glucosamine(anhydrous)N-Acetylmuramic acid; D Arabinose; Fe3+; Arbutin; Ornithine; L-Ascorbate; Potassium; L-Proline; Beta-Alanine; Cellobiose; Methanol; Alpha Methyl D glucoside; Beta Methylglucoside; R R 2 3 Butanediol; Butyrate (n-C4:0); Calcium; Magnesium; Mn2+; Co2+; Zinc; Succinate; Formate; CO2; Coenzyme A; L-Carnitine; Cu2+; O2; L-Glutamate; Deoxyadenosine; D-Lactate; Deoxyribose; D-Serine; DTMP; Ethanolamine; Ethanol; Fe2+; Fe-enterobactin; Folate; D-Fructose; L-Fucose; D-Galactose; Galactitol; D-Glucosamine; D-Gluconate; D Gluconate; D-Glucuronate; Beta-1,3/1,4-glucan (Barley, n=6, Glc beta1->3,4 Glc); Beta-1,3/1,4-glucan (Barley, n=4, Glc beta1->3,4 Glc); Glycerol 3-phosphate; D-Glyceraldehyde; Glycine betaine; Glycolate; Glycerol; Guanine; Hydrogen sulfide; L-Histidine; 4-Hydroxyphenylacetate; Hydroquinone; Hypoxanthine; Indole 3 acetaldehyde; L-Isoleucine; Indole; Myo-Inositol; Lactose; Laminaribiose; Maltoheptaose; D-Mannose; Two linked disacharide pentapeptide murein units (uncrosslinked, middle of chain); Two disacharide linked murein units, pentapeptide crosslinked tetrapeptide (A2pm->D-ala) (middle of chain); Two disacharide linked murein units, pentapeptide corsslinked tripeptide (A2pm->A2pm) (middle of chain); Three linked disacharide pentapeptide murein units (uncrosslinked, middle of chain); Three disacharide linked murein units (pentapeptide crosslinked tetrapeptide (A2pm->D-ala) tetrapeptide corsslinked tetrapeptide (A2pm->D-ala)) (middle of chain); Two disacharide linked murein units, tetrapeptide corsslinked tetrapeptide (A2pm->D-ala) (middle of chain); Three disacharide linked murein units (tetrapeptide crosslinked tetrapeptide (A2pm->D-ala) & tetrapeptide corsslinked tetrapeptide (A2pm->D-ala)) (middle of chain); Two linked disacharide pentapeptide and tetrapeptide murein units (uncrosslinked, middle of chain); Two linked disacharide tetrapeptide murein units (uncrosslinked, middle of chain); Two linked disacharide tetrapeptide and tripeptide murein units (uncrosslinked, middle of chain); Two linked disacharide pentapeptide and tripeptide murein units (uncrosslinked, middle of chain); Melibiose; L-Methionine; L Methionine S oxide; L methionine R oxide; Undecaprenyl-diphospho-N-acetylmuramoyl-(N-acetylglucosamine)-L-ala-D-glu-meso-2,6-diaminopimeloyl-D-ala-D-ala; Undecaprenyl diphosphate; NMN; Nitrite; Nitrate; Undecaprenyl diphosphate galactose-rhamnose-mannose-abequose-acetyl; Phenylacetic acid; Phthiocerol dimycocerosate A (Mtb); Putrescine; Pyruvate; Quinate; Sulfate; Urate; L-Valine; Raffinose; Ribitol; Spermidine; Urea; D-Ribose; Salmochelin-S4-Fe-III; Salmochelin-S4; Salicin; D-Sorbitol; Sulfur; Sucrose; Tetrathionate; Thiamin; Thiosulfate; Undecaprenyl phosphate; Uracil; Xanthine.
Boundary reactions, cytosol, leaves the system: 5'-deoxyribose; (2R,4S)-2-methyl-2,3,3,4-tetrahydroxytetrahydrofuran.